Tyrosine metabolism in Bacillus anthracis str. 'Ames Ancestor'
Subsystem of Path2Models BMID000000141590, a genome-scale metabolic model of Bacillus anthracis str. 'Ames Ancestor'. It holds 17 reactions and 15 genes.
The model assigns no subsystems; reactions are grouped by the KEGG pathway of their KEGG reaction, so a group may be only a fragment of its pathway. Arrows are two-way because the pipeline did not curate directions.

- 2 H(+) + succinate(2-) + NADPH <-> 4-oxobutanoate + H2O + NADP(+) in the intracellular. Succinate-semialdehyde:NADP+ oxidoreductase (EC 1.2.1.16, 1.2.1.79), encoded by gabD [GBAA_0327]. KEGG R00714.
- 2 H(+) + NADH(2-) + succinate(2-) <-> 4-oxobutanoate + H2O + NAD(+) in the intracellular. Succinate-semialdehyde:NAD+ oxidoreductase (EC 1.2.1.16, 1.2.1.24), encoded by gabD [GBAA_0327]. KEGG R00713.
- 3,4-dihydroxyphenylethyleneglycol + NAD(+) <-> H(+) + NADH(2-) + 3,4-dihydroxymandelaldehyde in the intracellular. 3,4-dihydroxyphenylethyleneglycol:NAD+ oxidoreductase (EC 1.1.1.1), encoded by eutG [GBAA_2222] or adhP [GBAA_2267] or GBAA_RS12795 [GBAA_2588] or GBAA_RS15345 [GBAA_3131] or GBAA_RS17350 [GBAA_3566] or adhE [GBAA_4599]. KEGG R04880.
- H(+) + H2O + dioxygen + noradrenaline <-> H(+) + NH4(+) + 3,4-dihydroxymandelaldehyde + hydrogen peroxide in the intracellular. 4-[(1R)-2-Amino-1-hydroxyethyl]-1,2-benzenediol:oxygen oxidoreductase(deaminating)(flavin-containing) (EC 1.4.3.4), encoded by GBAA_RS09615 [GBAA_1924] or GBAA_RS10075 [GBAA_2018]. KEGG R02532.
- H2O + R-adrenaline + dioxygen <-> 3,4-dihydroxymandelaldehyde + hydrogen peroxide + methylammonium in the intracellular. 4-[(1R)-1-Hydroxy-2-(methylamino)ethyl]-1,2-benzenediol:oxygen oxidoreductase(deaminating)(flavin-containing) (EC 1.4.3.4), encoded by GBAA_RS09615 [GBAA_1924] or GBAA_RS10075 [GBAA_2018]. KEGG R02919.
- H(+) + H2O + dioxygen + Metanephrine <-> H(+) + 3-methoxy-4-hydroxyphenylglycolaldehyde + hydrogen peroxide + methylammonium in the intracellular. L-Metanephrine:oxygen oxidoreductase (deaminating) (flavin-containing) (EC 1.4.3.4), encoded by GBAA_RS09615 [GBAA_1924] or GBAA_RS10075 [GBAA_2018]. KEGG R04894.
- H2O + dioxygen + L-Normetanephrine <-> NH4(+) + 3-methoxy-4-hydroxyphenylglycolaldehyde + hydrogen peroxide in the intracellular. L-Normetanephrine:oxygen oxidoreductase (deaminating) (copper-containing) (EC 1.4.3.4), encoded by GBAA_RS09615 [GBAA_1924] or GBAA_RS10075 [GBAA_2018]. KEGG R04893.
- H2O + dopamine + dioxygen <-> 3,4-dihydroxyphenylacetaldehyde + NH4(+) + hydrogen peroxide in the intracellular. 4-(2-Aminoethyl)-1,2-benzenediol:oxygen oxidoreductase(deaminating)(flavin-containing) (EC 1.4.3.21, 1.4.3.4, 1.4.3.6, 1.4.9.2), encoded by GBAA_RS09615 [GBAA_1924] or GBAA_RS10075 [GBAA_2018]. KEGG R04300.
- H2O + 3-methoxytyramine + dioxygen <-> NH4(+) + hydrogen peroxide + (4-hydroxy-3-methoxyphenyl)acetaldehyde in the intracellular. 3-Methoxytyramine:oxygen oxidoreductase (deaminating) (copper-containing) (EC 1.4.3.4), encoded by GBAA_RS09615 [GBAA_1924] or GBAA_RS10075 [GBAA_2018]. KEGG R04890.
- H2O + dioxygen + tyramine <-> NH4(+) + hydrogen peroxide + (4-hydroxyphenyl)acetaldehyde in the intracellular. Tyramine:oxygen oxidoreductase(deaminating)(flavin-containing) (EC 1.4.3.21, 1.4.3.22, 1.4.3.4, 1.4.3.6, 1.4.9.2), encoded by GBAA_RS09615 [GBAA_1924] or GBAA_RS10075 [GBAA_2018]. KEGG R02382.
- H(+) + H2O + dioxygen + L-tyrosine zwitterion <-> H(+) + NH4(+) + 3-(4-hydroxyphenyl)pyruvate + hydrogen peroxide in the intracellular. L-Tyrosine:oxygen oxidoreductase (deaminating) (EC 1.4.3.2), encoded by hisC [GBAA_1539] or aspB [GBAA_1568] or hisC [GBAA_2955]. KEGG R00729.
- CO(2) + homogentisate <-> 3-(4-hydroxyphenyl)pyruvate + dioxygen in the intracellular. 4-Hydroxyphenylpyruvate:oxygen oxidoreductase (hydroxylating,decarboxylating) (EC 1.13.11.27), encoded by hppD [GBAA_0240]. KEGG R02521.
- 2-oxoglutarate + L-tyrosine zwitterion <-> 3-(4-hydroxyphenyl)pyruvate + L-glutamate in the intracellular. L-tyrosine:2-oxoglutarate aminotransferase (EC 2.6.1.1, 2.6.1.5, 2.6.1.57, 2.6.1.9), encoded by aspB [GBAA_1568] or hisC [GBAA_1539] or hisC [GBAA_2955]. KEGG R00734.
- pyruvate + L-tyrosine zwitterion <-> 3-(4-hydroxyphenyl)pyruvate + L-alanine zwitterion in the intracellular. L-tyrosine:pyruvate aminotransferase (EC 2.6.1.58), encoded by hisC [GBAA_1539] or aspB [GBAA_1568] or hisC [GBAA_2955]. KEGG R09254.
- H(+) + 4-maleylacetoacetate <-> homogentisate + dioxygen in the intracellular. Homogentisate:oxygen 1,2-oxidoreductase (decyclizing) (EC 1.13.11.5), encoded by GBAA_RS01310 [GBAA_0242]. KEGG R02519.
- H(+) + CoA + p-Hydroxyphenylacetylglycine <-> glycine + 4-Hydroxyphenylacetyl-CoA in the intracellular. R04777 (EC 2.3.1.-), encoded by GBAA_RS06940 [GBAA_1366]. KEGG R04777.
- H(+) + S-adenosyl-L-homocysteine + Hordenine <-> S-adenosyl-L-methionine + N-methyltyraminium in the intracellular. R03943 (EC 2.1.1.-), encoded by rlmD [GBAA_0426]. KEGG R03943.